One subsystem of KBase model GCF_000807275.1, a genome-scale metabolic model of Frischella perrara: 58 reactions and 11 genes.
The model file names no subsystems; reactions are grouped by the subsystem or pathway that their identifiers have in BiGG, VMH, KEGG or MetaCyc, so a group may be only a fragment of its pathway.

1. diacylglycerol kinase (n-C14:1), EC 2.7.1.107
   ATP + 1,2-Diacyl-sn-glycerol ditetradec-7-enoyl ⇌ ADP + 1,2-ditetradec-7-enoyl-sn-glycerol 3-phosphate  (cytosol)
   Genes: FPB0191_RS11520

2. CDP-diacylglycerol synthetase (n-C14:1), EC 2.7.7.41
   CTP + 1,2-ditetradec-7-enoyl-sn-glycerol 3-phosphate ⇌ PPi + H+ + CDP-1,2-ditetradec-7-enoylglycerol  (cytosol)
   Genes: FPB0191_RS10005

3. Phosphatidylglycerol synthase (n-C14:1), EC 2.7.8.5
   Glycerol-3-phosphate + CDP-1,2-ditetradec-7-enoylglycerol ⇌ CMP + Phosphatidylglycerophosphate ditetradec-7-enoyl  (cytosol)
   Genes: FPB0191_RS05245

4. phosphatidylglycerol phosphate phosphatase (n-C14:1), EC 3.1.3.27
   H2O + Phosphatidylglycerophosphate ditetradec-7-enoyl → Phosphate + H+ + Phosphatidylglycerol ditetradec-7-enoyl  (cytosol)
   Genes: FPB0191_RS04285

5. Phosphatidylserine syntase (n-C14:1), EC 2.7.8.8
   L-Serine + CDP-1,2-ditetradec-7-enoylglycerol → CMP + 2 H+ + phosphatidylserine ditetradec-7-enoyl  (cytosol)
   Genes: FPB0191_RS03520

6. Phosphatidylserine decarboxylase (n-C14:1), EC 4.1.1.65
   2 H+ + phosphatidylserine ditetradec-7-enoyl ⇌ CO2 + phosphatidylethanolamine ditetradec-7-enoyl  (cytosol)
   Genes: FPB0191_RS07350

7. sn-Glycerol-3-phosphate:NADP+ 2-oxidoreductase, EC 1.1.1.94
   NADP + Glycerol-3-phosphate ⇌ NADPH + H+ + Glycerone-phosphate  (cytosol)
   Genes: FPB0191_RS11265
   KEGG R00844

8. sn-Glycerol-3-phosphate:NAD+ 2-oxidoreductase, EC 1.1.1.8, 1.1.1.94
   NAD + Glycerol-3-phosphate ⇌ NADH + H+ + Glycerone-phosphate  (cytosol)
   Genes: FPB0191_RS11265
   KEGG R00842

9. glycerol-3-phosphate acyltransferase (C18:0), EC 2.3.1.15
   H+ + Glycerol-3-phosphate + Octadecanoyl-ACP → ACP + 1-octadecanoyl-sn-glycerol 3-phosphate  (cytosol)
   Genes: FPB0191_RS00925 or (FPB0191_RS01150 and FPB0191_RS08140)

10. 1-octadecanoyl-sn-glycerol 3-phosphate O-acyltransferase (n-C18:0), EC 2.3.1.51
   2 H+ + Octadecanoyl-ACP + 1-octadecanoyl-sn-glycerol 3-phosphate → ACP + 1,2-dioctadecanoyl-sn-glycerol 3-phosphate  (cytosol)
   Genes: FPB0191_RS01975

11. CDP-diacylglycerol synthetase (n-C18:0), EC 2.7.7.41
   CTP + 1,2-dioctadecanoyl-sn-glycerol 3-phosphate ⇌ PPi + H+ + CDP-1,2-dioctadecanoylglycerol  (cytosol)
   Genes: FPB0191_RS10005

12. Phosphatidylserine syntase (n-C18:0), EC 2.7.8.8
   L-Serine + CDP-1,2-dioctadecanoylglycerol → CMP + 2 H+ + phosphatidylserine dioctadecanoyl  (cytosol)
   Genes: FPB0191_RS03520

13. Phosphatidylserine decarboxylase (n-C18:0), EC 4.1.1.65
   2 H+ + phosphatidylserine dioctadecanoyl ⇌ CO2 + phosphatidylethanolamine dioctadecanoyl  (cytosol)
   Genes: FPB0191_RS07350

14. Phosphatidylglycerol synthase (n-C18:0), EC 2.7.8.5
   Glycerol-3-phosphate + CDP-1,2-dioctadecanoylglycerol ⇌ CMP + Phosphatidylglycerophosphate dioctadecanoyl  (cytosol)
   Genes: FPB0191_RS05245

15. phosphatidylglycerol phosphate phosphatase (n-C18:0), EC 3.1.3.27
   H2O + Phosphatidylglycerophosphate dioctadecanoyl → Phosphate + H+ + Phosphatidylglycerol dioctadecanoyl  (cytosol)
   Genes: FPB0191_RS04285

16. diacylglycerol kinase (n-C18:0), EC 2.7.1.107
   ATP + 1,2-Diacyl-sn-glycerol dioctadecanoyl ⇌ ADP + 1,2-dioctadecanoyl-sn-glycerol 3-phosphate  (cytosol)
   Genes: FPB0191_RS11520

17. diacylglycerol kinase (n-C18:1), EC 2.7.1.107
   ATP + 1,2-Diacyl-sn-glycerol dioctadec-11-enoyl ⇌ ADP + 1,2-dioctadec-11-enoyl-sn-glycerol 3-phosphate  (cytosol)
   Genes: FPB0191_RS11520

18. CDP-diacylglycerol synthetase (n-C18:1), EC 2.7.7.41
   CTP + 1,2-dioctadec-11-enoyl-sn-glycerol 3-phosphate ⇌ PPi + H+ + CDP-1,2-dioctadec-11-enoylglycerol  (cytosol)
   Genes: FPB0191_RS10005

19. Phosphatidylglycerol synthase (n-C18:1), EC 2.7.8.5
   Glycerol-3-phosphate + CDP-1,2-dioctadec-11-enoylglycerol ⇌ CMP + Phosphatidylglycerophosphate dioctadec-11-enoyl  (cytosol)
   Genes: FPB0191_RS05245

20. phosphatidylglycerol phosphate phosphatase (n-C18:1), EC 3.1.3.27
   H2O + Phosphatidylglycerophosphate dioctadec-11-enoyl → Phosphate + H+ + Phosphatidylglycerol dioctadec-11-enoyl  (cytosol)
   Genes: FPB0191_RS04285

21. Phosphatidylserine syntase (n-C18:1), EC 2.7.8.8
   L-Serine + CDP-1,2-dioctadec-11-enoylglycerol → CMP + 2 H+ + phosphatidylserine dioctadec-11-enoyl  (cytosol)
   Genes: FPB0191_RS03520

22. Phosphatidylserine decarboxylase (n-C18:1), EC 4.1.1.65
   2 H+ + phosphatidylserine dioctadec-11-enoyl ⇌ CO2 + phosphatidylethanolamine dioctadec-11-enoyl  (cytosol)
   Genes: FPB0191_RS07350

23. diacylglycerol kinase (n-C16:0), EC 2.7.1.107
   ATP + 1,2-Diacyl-sn-glycerol dihexadecanoyl ⇌ ADP + 1,2-dihexadecanoyl-sn-glycerol 3-phosphate  (cytosol)
   Genes: FPB0191_RS11520

24. CDP-diacylglycerol synthetase (n-C16:0), EC 2.7.7.41
   CTP + 1,2-dihexadecanoyl-sn-glycerol 3-phosphate ⇌ PPi + H+ + CDP-1,2-dihexadecanoylglycerol  (cytosol)
   Genes: FPB0191_RS10005

25. Phosphatidylglycerol synthase (n-C16:0), EC 2.7.8.5
   Glycerol-3-phosphate + CDP-1,2-dihexadecanoylglycerol ⇌ CMP + Phosphatidylglycerophosphate dihexadecanoyl  (cytosol)
   Genes: FPB0191_RS05245

26. phosphatidylglycerol phosphate phosphatase (n-C16:0), EC 3.1.3.27
   H2O + Phosphatidylglycerophosphate dihexadecanoyl → Phosphate + H+ + Phosphatidylglycerol dihexadecanoyl  (cytosol)
   Genes: FPB0191_RS04285

27. Phosphatidylserine syntase (n-C16:0), EC 2.7.8.8
   L-Serine + CDP-1,2-dihexadecanoylglycerol → CMP + 2 H+ + phosphatidylserine dihexadecanoyl  (cytosol)
   Genes: FPB0191_RS03520

28. Phosphatidylserine decarboxylase (n-C16:0), EC 4.1.1.65
   2 H+ + phosphatidylserine dihexadecanoyl ⇌ CO2 + phosphatidylethanolamine dihexadecanoyl  (cytosol)
   Genes: FPB0191_RS07350

29. glycerol-3-phosphate acyltransferase (C12:0), EC 2.3.1.15
   Glycerol-3-phosphate + Dodecanoyl-ACP → ACP + 1-dodecanoyl-sn-glycerol 3-phosphate  (cytosol)
   Genes: FPB0191_RS00925 or (FPB0191_RS01150 and FPB0191_RS08140)

30. 1-tetradecanoyl-sn-glycerol 3-phosphate O-acyltransferase (n-C12:0), EC 2.3.1.51
   H+ + Dodecanoyl-ACP + 1-dodecanoyl-sn-glycerol 3-phosphate → ACP + 1,2-didodecanoyl-sn-glycerol 3-phosphate  (cytosol)
   Genes: FPB0191_RS01975

31. CDP-diacylglycerol synthetase (n-C12:0), EC 2.7.7.41
   CTP + 1,2-didodecanoyl-sn-glycerol 3-phosphate ⇌ PPi + H+ + CDP-1,2-didodecanoylglycerol  (cytosol)
   Genes: FPB0191_RS10005

32. Phosphatidylserine syntase (n-C12:0), EC 2.7.8.8
   L-Serine + CDP-1,2-didodecanoylglycerol → CMP + 2 H+ + phosphatidylserine didodecanoyl  (cytosol)
   Genes: FPB0191_RS03520

33. Phosphatidylserine decarboxylase (n-C12:0), EC 4.1.1.65
   2 H+ + phosphatidylserine didodecanoyl ⇌ CO2 + phosphatidylethanolamine didodecanoyl  (cytosol)
   Genes: FPB0191_RS07350

34. Phosphatidylglycerol synthase (n-C12:0), EC 2.7.8.5
   Glycerol-3-phosphate + CDP-1,2-didodecanoylglycerol ⇌ CMP + Phosphatidylglycerophosphate didodecanoyl  (cytosol)
   Genes: FPB0191_RS05245

35. phosphatidylglycerol phosphate phosphatase (n-C14:0), EC 3.1.3.27
   H2O + Phosphatidylglycerophosphate didodecanoyl → Phosphate + H+ + Phosphatidylglycerol didodecanoyl  (cytosol)
   Genes: FPB0191_RS04285

36. diacylglycerol kinase (n-C12:0), EC 2.7.1.107
   ATP + 1,2-Diacyl-sn-glycerol didodecanoyl ⇌ ADP + 1,2-didodecanoyl-sn-glycerol 3-phosphate  (cytosol)
   Genes: FPB0191_RS11520

37. glycerol-3-phosphate acyltransferase (C14:0), EC 2.3.1.15
   Glycerol-3-phosphate + Myristoyl-ACP → ACP + 1-tetradecanoyl-sn-glycerol 3-phosphate  (cytosol)
   Genes: FPB0191_RS00925 or (FPB0191_RS01150 and FPB0191_RS08140)

38. 1-tetradecanoyl-sn-glycerol 3-phosphate O-acyltransferase (n-C14:0), EC 2.3.1.51
   H+ + Myristoyl-ACP + 1-tetradecanoyl-sn-glycerol 3-phosphate → ACP + 1,2-ditetradecanoyl-sn-glycerol 3-phosphate  (cytosol)
   Genes: FPB0191_RS01975

39. CDP-diacylglycerol synthetase (n-C14:0), EC 2.7.7.41
   CTP + 1,2-ditetradecanoyl-sn-glycerol 3-phosphate ⇌ PPi + H+ + CDP-1,2-ditetradecanoylglycerol  (cytosol)
   Genes: FPB0191_RS10005

40. Phosphatidylserine syntase (n-C14:0), EC 2.7.8.8
   L-Serine + CDP-1,2-ditetradecanoylglycerol → CMP + 2 H+ + phosphatidylserine ditetradecanoyl  (cytosol)
   Genes: FPB0191_RS03520

41. Phosphatidylserine decarboxylase (n-C14:0), EC 4.1.1.65
   2 H+ + phosphatidylserine ditetradecanoyl ⇌ CO2 + phosphatidylethanolamine ditetradecanoyl  (cytosol)
   Genes: FPB0191_RS07350

42. Phosphatidylglycerol synthase (n-C14:0), EC 2.7.8.5
   Glycerol-3-phosphate + CDP-1,2-ditetradecanoylglycerol ⇌ CMP + Phosphatidylglycerophosphate ditetradecanoyl  (cytosol)
   Genes: FPB0191_RS05245

43. phosphatidylglycerol phosphate phosphatase (n-C14:0), EC 3.1.3.27
   H2O + Phosphatidylglycerophosphate ditetradecanoyl → Phosphate + H+ + Phosphatidylglycerol ditetradecanoyl  (cytosol)
   Genes: FPB0191_RS04285

44. diacylglycerol kinase (n-C14:0), EC 2.7.1.107
   ATP + 1,2-Diacyl-sn-glycerol ditetradecanoyl ⇌ ADP + 1,2-ditetradecanoyl-sn-glycerol 3-phosphate  (cytosol)
   Genes: FPB0191_RS11520

45. glycerol-3-phosphate acyltransferase (C18:1), EC 2.3.1.15
   2 H+ + Glycerol-3-phosphate + Octadecenoyl-ACP → ACP + 1-octadec-11-enoyl-sn-glycerol 3-phosphate  (cytosol)
   Genes: FPB0191_RS00925 or (FPB0191_RS01150 and FPB0191_RS08140)

46. 1-octadec-7-enoyl-sn-glycerol 3-phosphate O-acyltransferase (n-C18:1), EC 2.3.1.51
   H+ + Octadecenoyl-ACP + 1-octadec-11-enoyl-sn-glycerol 3-phosphate → ACP + 1,2-dioctadec-11-enoyl-sn-glycerol 3-phosphate  (cytosol)
   Genes: FPB0191_RS01975

47. glycerol-3-phosphate acyltransferase (C14:1), EC 2.3.1.15
   2 H+ + Glycerol-3-phosphate + Tetradecenoyl-ACP → ACP + 1-tetradec-7-enoyl-sn-glycerol 3-phosphate  (cytosol)
   Genes: FPB0191_RS00925 or (FPB0191_RS01150 and FPB0191_RS08140)

48. 1-tetradec-7-enoyl-sn-glycerol 3-phosphate O-acyltransferase (n-C14:1), EC 2.3.1.51
   H+ + Tetradecenoyl-ACP + 1-tetradec-7-enoyl-sn-glycerol 3-phosphate → ACP + 1,2-ditetradec-7-enoyl-sn-glycerol 3-phosphate  (cytosol)
   Genes: FPB0191_RS01975

49. glycerol-3-phosphate acyltransferase (C16:1), EC 2.3.1.15
   2 H+ + Glycerol-3-phosphate + Hexadecenoyl-ACP → ACP + 1-hexadec-9-enoyl-sn-glycerol 3-phosphate  (cytosol)
   Genes: FPB0191_RS00925 or (FPB0191_RS01150 and FPB0191_RS08140)

50. 1-hexadec-7-enoyl-sn-glycerol 3-phosphate O-acyltransferase (n-C16:1), EC 2.3.1.51
   H+ + Hexadecenoyl-ACP + 1-hexadec-9-enoyl-sn-glycerol 3-phosphate → ACP + 1,2-dihexadec-9-enoyl-sn-glycerol 3-phosphate  (cytosol)
   Genes: FPB0191_RS01975

51. CDP-diacylglycerol synthetase (n-C16:1), EC 2.7.7.41
   CTP + 1,2-dihexadec-9-enoyl-sn-glycerol 3-phosphate ⇌ PPi + H+ + CDP-1,2-dihexadec-9-enoylglycerol  (cytosol)
   Genes: FPB0191_RS10005

52. Phosphatidylserine syntase (n-C16:1), EC 2.7.8.8
   L-Serine + CDP-1,2-dihexadec-9-enoylglycerol → CMP + 2 H+ + phosphatidylserine dihexadec-9-enoyl  (cytosol)
   Genes: FPB0191_RS03520

53. Phosphatidylserine decarboxylase (n-C16:1), EC 4.1.1.65
   2 H+ + phosphatidylserine dihexadec-9-enoyl ⇌ CO2 + phosphatidylethanolamine dihexadec-9enoyl  (cytosol)
   Genes: FPB0191_RS07350

54. Phosphatidylglycerol synthase (n-C16:1), EC 2.7.8.5
   Glycerol-3-phosphate + CDP-1,2-dihexadec-9-enoylglycerol ⇌ CMP + Phosphatidylglycerophosphate dihexadec-9-enoyl  (cytosol)
   Genes: FPB0191_RS05245

55. phosphatidylglycerol phosphate phosphatase (n-C16:1), EC 3.1.3.27
   H2O + Phosphatidylglycerophosphate dihexadec-9-enoyl → Phosphate + H+ + Phosphatidylglycerol dihexadec-9-enoyl  (cytosol)
   Genes: FPB0191_RS04285

56. diacylglycerol kinase (n-C16:1), EC 2.7.1.107
   ATP + 1,2-Diacyl-sn-glycerol dihexadec-9-enoyl ⇌ ADP + 1,2-dihexadec-9-enoyl-sn-glycerol 3-phosphate  (cytosol)
   Genes: FPB0191_RS11520

57. glycerol-3-phosphate acyltransferase (C16:0), EC 2.3.1.15
   2 H+ + Glycerol-3-phosphate + Palmitoyl-ACP → ACP + 1-hexadecanoyl-sn-glycerol 3-phosphate  (cytosol)
   Genes: FPB0191_RS00925 or (FPB0191_RS01150 and FPB0191_RS08140)

58. 1-hexadecanoyl-sn-glycerol 3-phosphate O-acyltransferase (n-C16:0), EC 2.3.1.51
   H+ + Palmitoyl-ACP + 1-hexadecanoyl-sn-glycerol 3-phosphate → ACP + 1,2-dihexadecanoyl-sn-glycerol 3-phosphate  (cytosol)
   Genes: FPB0191_RS01975

Subsystem: Glycerophospholipid metabolism